# Cardiolipin Biosynthesis CL(i-14:0/a-17:0/a-17:0/24:0) (PW374555)

Organism: Homo sapiens
Category: Metabolic

## Description
Cardiolipin (CL) is an important component of the inner mitochondrial membrane where it constitutes about 20% of the total lipid composition. It is essential for the optimal function of numerous enzymes that are involved in mitochondrial energy metabolism (Wikipedia). Cardiolipin biosynthesis occurs mainly in the mitochondria, but there also exists an alternative synthesis route for CDP-diacylglycerol that takes place in the endoplasmic reticulum. This second route may supplement this pathway. All membrane-localized enzymes are coloured dark green in the image. First, dihydroxyacetone phosphate (or glycerone phosphate) from glycolysis is used by the cytosolic enzyme glycerol-3-phosphate dehydrogenase [NAD(+)] to synthesize sn-glycerol 3-phosphate. Second, the mitochondrial outer membrane enzyme glycerol-3-phosphate acyltransferase esterifies an acyl-group to the sn-1 position of sn-glycerol 3-phosphate to form 1-acyl-sn-glycerol 3-phosphate (lysophosphatidic acid or LPA). Third, the enzyme 1-acyl-sn-glycerol-3-phosphate acyltransferase converts LPA into phosphatidic acid (PA or 1,2-diacyl-sn-glycerol 3-phosphate) by esterifying an acyl-group to the sn-2 position of the glycerol backbone. PA is then transferred to the inner mitochondrial membrane to continue cardiolipin synthesis. Fourth, magnesium-dependent phosphatidate cytidylyltransferase catalyzes the conversion of PA into CDP-diacylglycerol. Fifth, CDP-diacylglycerol--glycerol-3-phosphate 3-phosphatidyltransferase synthesizes phosphatidylglycerophosphate (PGP). Sixth, phosphatidylglycerophosphatase and protein-tyrosine phosphatase dephosphorylates PGP to form phosphatidylglycerol (PG). Last, cardiolipin synthase catalyzes the synthesis of cardiolipin by transferring a phosphatidyl group from a second CDP-diacylglycerol to PG. It requires a divalent metal cation cofactor.

## Proteins
Glycerol-3-phosphate dehydrogenase [NAD(+)], cytoplasmic (GPD1, P21695); 1-Acyl-sn-glycerol-3-phosphate acyltransferase epsilon (AGPAT5, Q9NUQ2); Phosphatidate cytidylyltransferase 2 (CDS2, O95674); CDP-diacylglycerol--glycerol-3-phosphate 3-phosphatidyltransferase, mitochondrial (PGS1, Q32NB8); Phosphatidylglycerophosphatase and protein-tyrosine phosphatase 1 (PTPMT1, Q8WUK0); Cardiolipin synthase (CRLS1, Q9UJA2); Glycerol-3-phosphate acyltransferase

## Genes in the diagram
GPAM

## Metabolites
Anteisoheptadecanoyl-CoA; CDP-DG(i-14:0/a-17:0); Coenzyme A; Cytidine monophosphate; Cytidine triphosphate; Dihydroxyacetone phosphate; Glycerol 3-phosphate; Hydrogen Ion; Isotetradecanoyl-CoA; LysoPA(i-14:0/0:0); NAD; NADH; PA(i-14:0/a-17:0); PG(16:0/16:0); PGP(i-14:0/a-17:0); Phosphate; Pyrophosphate; Water

## Reactions among these elements
1. Dihydroxyacetone phosphate + NADH => Glycerol 3-phosphate + NAD; catalyst: Glycerol-3-phosphate dehydrogenase [NAD(+)], cytoplasmic (GPD1)
2. Isotetradecanoyl-CoA + Glycerol 3-phosphate => Coenzyme A + LysoPA(i-14:0/0:0); catalyst: Glycerol-3-phosphate acyltransferase (GPAM)
3. LysoPA(i-14:0/0:0) + Anteisoheptadecanoyl-CoA => PA(i-14:0/a-17:0) + Coenzyme A; catalyst: 1-Acyl-sn-glycerol-3-phosphate acyltransferase epsilon (AGPAT5)
4. Cytidine triphosphate + PA(i-14:0/a-17:0) => Pyrophosphate + CDP-DG(i-14:0/a-17:0); catalyst: Phosphatidate cytidylyltransferase 2 (CDS2)
5. CDP-DG(i-14:0/a-17:0) + Glycerol 3-phosphate => PGP(i-14:0/a-17:0) + Cytidine monophosphate; catalyst: CDP-diacylglycerol--glycerol-3-phosphate 3-phosphatidyltransferase, mitochondrial (PGS1)

## References
PMID 16678169, PMID 21173190, PMID 22409430, PMID 16460752